One subsystem of Path2Models BMID000000140538, a genome-scale metabolic model of Pediococcus pentosaceus (strain ATCC 25745 / 183-1w): 16 reactions and 14 genes.
The model assigns no subsystems; reactions are grouped by the KEGG pathway of their KEGG reaction, so a group may be only a fragment of its pathway. Arrows are two-way because the pipeline did not curate directions.

1. L-aspartate:oxygen oxidoreductase, EC 1.4.3.16
   H(+) + hydrogen peroxide + Iminoaspartate <=> dioxygen + L-aspartate(1-)  (intracellular)
   Genes: MetaCyc_GI4Y_318_MONOMER

2. glycerone phosphate:iminosuccinate alkyltransferase (cyclizing), EC 2.5.1.72
   Iminoaspartate + glycerone phosphate <=> 2 H2O + quinolinate(2-) + phosphate  (intracellular)

3. Nicotinate-nucleotide:pyrophosphate phosphoribosyltransferase (carboxylating), EC 2.4.2.19
   2 H(+) + 5-phosphoribosyl diphosphate + quinolinate(2-) <=> diphosphate(3-) + CO(2) + nicotinate beta-D-ribonucleotide  (intracellular)

4. ATP:nicotinamide-nucleotide adenylyltransferase, EC 2.7.7.1, 2.7.7.18
   H(+) + nicotinate beta-D-ribonucleotide + ATP <=> diphosphate(3-) + deamido-NAD(2-)  (intracellular)
   Genes: PEPE_RS03460 or MetaCyc_GI4Y_706_MONOMER

5. deamido-NAD+:ammonia ligase (AMP-forming), EC 6.3.1.5, 6.3.5.1
   H(+) + diphosphate(3-) + AMP + NAD(+) <=> NH4(+) + ATP + deamido-NAD(2-)  (intracellular)
   Genes: nadE or MetaCyc_GI4Y_1524_MONOMER

6. Deamido-NAD+:L-glutamine amido-ligase (AMP-forming), EC 6.3.1.5, 6.3.5.1
   H2O + ATP + deamido-NAD(2-) + L-glutamine zwitterion <=> H(+) + diphosphate(3-) + AMP + NAD(+) + L-glutamate  (intracellular)
   Genes: nadE or MetaCyc_GI4Y_1524_MONOMER

7. ATP:nicotinamide-nucleotide adenylyltransferase, EC 2.7.7.1, 2.7.7.18
   H(+) + ATP + beta-nicotinamide D-ribonucleotide <=> diphosphate(3-) + NAD(+)  (intracellular)
   Genes: PEPE_RS03460

8. ATP:NAD+ 2'-phosphotransferase, EC 2.7.1.23
   H(+) + NADP(+) + ADP <=> ATP + NAD(+)  (intracellular)
   Genes: PEPE_RS05810 or MetaCyc_GI4Y_1202_MONOMER

9. NADPH:NAD+ oxidoreductase, EC 1.6.1.1, 1.6.1.2
   NADPH + NAD(+) <=> NADH(2-) + NADP(+)  (intracellular)
   Genes: PEPE_RS05810

10. NAD nucleosidase, mitochondrial, EC 3.2.2.5, 3.2.2.6, 3.5.1.-
   H2O + NAD(+) <=> H(+) + nicotinamide + ADP-D-ribose  (intracellular)

11. N-ribosylnicotinamide ribohydrolase, EC 3.2.2.1, 3.2.2.3
   H(+) + nicotinamide + beta-D-ribose <=> beta-nicotinamide D-riboside + H2O  (intracellular)
   Genes: rihC or PEPE_RS06905

12. Nicotinamide amidohydrolase, EC 3.5.1.19
   H2O + nicotinamide <=> NH4(+) + nicotinate  (intracellular)
   Genes: MetaCyc_GI4Y_1245_MONOMER or MetaCyc_GI4Y_1468_MONOMER

13. Nicotinate D-ribonucleotide:diphosphate phosphoribosyltransferase, EC 2.4.2.11
   H(+) + nicotinate + 5-phosphoribosyl diphosphate <=> diphosphate(3-) + nicotinate beta-D-ribonucleotide  (intracellular)
   Genes: PEPE_RS07400 or MetaCyc_GI4Y_1525_MONOMER

14. Nicotinamide-D-ribonucleotide amidohydrolase, EC 3.5.1.42
   H2O + beta-nicotinamide D-ribonucleotide <=> NH4(+) + nicotinate beta-D-ribonucleotide  (intracellular)
   Genes: MetaCyc_GI4Y_1277_MONOMER

15. Nicotinamide D-ribonucleotide phosphoribohydrolase, EC 3.2.2.14
   H2O + beta-nicotinamide D-ribonucleotide <=> H(+) + nicotinamide + D-ribose 5-phosphate  (intracellular)

16. NAD+ phosphohydrolase, EC 3.6.1.22, 3.6.1.9, 6.5.1.2
   H2O + NAD(+) <=> 2 H(+) + AMP + beta-nicotinamide D-ribonucleotide  (intracellular)

Genes: PEPE_RS03460, MetaCyc_GI4Y_706_MONOMER, nadE, MetaCyc_GI4Y_1524_MONOMER, PEPE_RS07400, MetaCyc_GI4Y_1525_MONOMER, rihC, PEPE_RS06905, PEPE_RS05810, MetaCyc_GI4Y_1202_MONOMER, MetaCyc_GI4Y_1245_MONOMER, MetaCyc_GI4Y_1468_MONOMER, MetaCyc_GI4Y_1277_MONOMER, MetaCyc_GI4Y_318_MONOMER

Subsystem: Nicotinate and nicotinamide metabolism